long-chain fatty acid activation in an organism or community that the file does not name
Subsystem of azospira_genomic (mishakula-group/community_sampling), a genome-scale metabolic model of an organism or community that the file does not name. It holds 23 reactions and 9 genes.
The model file names no subsystems; reactions are grouped by the subsystem or pathway that their identifiers have in BiGG, VMH, KEGG or MetaCyc, so a group may be only a fragment of its pathway.

1. Butanoate:CoA ligase (AMP-forming) (oryzae_rxn00873_oryzae_c0_oryzae_c), EC 6.2.1.3
   ATP0 [oryzae_c] + CoA0 [oryzae_c] + Butyrate0 [oryzae_c] + 0.01 oryzae_rxn00873_oryzae_c0_oryzae_c upper bound [fraction_reaction] -> PPi0 [oryzae_c] + H+0 [oryzae_c] + AMP0 [oryzae_c] + Butyryl-CoA0 [oryzae_c]
   Genes: oryzae_NC_016616_1_2983166_2981532 or oryzae_NC_016616_1_323658_322048 or oryzae_NC_016616_1_3448356_3446677 or oryzae_NC_016616_1_638917_637235

2. fatty-acid--CoA ligase (Iso-C16:1) (oryzae_rxn10019_oryzae_c0_oryzae_c), EC 6.2.1.3
   ATP0 [oryzae_c] + CoA0 [oryzae_c] + Fatty acid (Iso-C160 [oryzae_c] + 0.01 oryzae_rxn10019_oryzae_c0_oryzae_c upper bound [fraction_reaction] <-> PPi0 [oryzae_c] + H+0 [oryzae_c] + AMP0 [oryzae_c] + Iso-C160 [oryzae_c] + 0.01 oryzae_rxn10019_oryzae_c0_oryzae_c lower bound [fraction_reaction]
   Genes: oryzae_NC_016616_1_2983166_2981532 or oryzae_NC_016616_1_323658_322048 or oryzae_NC_016616_1_3448356_3446677 or oryzae_NC_016616_1_638917_637235

3. fatty-acid--CoA ligase (anteiso-C17:1) (oryzae_rxn10020_oryzae_c0_oryzae_c), EC 6.2.1.3
   ATP0 [oryzae_c] + CoA0 [oryzae_c] + Fatty acid (Anteiso-C170 [oryzae_c] + 0.01 oryzae_rxn10020_oryzae_c0_oryzae_c upper bound [fraction_reaction] <-> PPi0 [oryzae_c] + H+0 [oryzae_c] + AMP0 [oryzae_c] + Anteiso-C170 [oryzae_c] + 0.01 oryzae_rxn10020_oryzae_c0_oryzae_c lower bound [fraction_reaction]
   Genes: oryzae_NC_016616_1_2983166_2981532 or oryzae_NC_016616_1_323658_322048 or oryzae_NC_016616_1_3448356_3446677 or oryzae_NC_016616_1_638917_637235

4. fatty-acid--CoA ligase (Iso-C17:1) (oryzae_rxn10021_oryzae_c0_oryzae_c), EC 6.2.1.3
   ATP0 [oryzae_c] + CoA0 [oryzae_c] + Fatty acid (Iso-C170 [oryzae_c] + 0.01 oryzae_rxn10021_oryzae_c0_oryzae_c upper bound [fraction_reaction] <-> PPi0 [oryzae_c] + H+0 [oryzae_c] + AMP0 [oryzae_c] + Iso-C170 [oryzae_c] + 0.01 oryzae_rxn10021_oryzae_c0_oryzae_c lower bound [fraction_reaction]
   Genes: oryzae_NC_016616_1_2983166_2981532 or oryzae_NC_016616_1_323658_322048 or oryzae_NC_016616_1_3448356_3446677 or oryzae_NC_016616_1_638917_637235

5. Palmitate:CoA ligase (AMP-forming) (oryzae_FACOAL160_oryzae_c), EC 6.2.1.3
   ATP0 [oryzae_c] + CoA0 [oryzae_c] + Palmitate0 [oryzae_c] + 0.01 oryzae_FACOAL160_oryzae_c upper bound [fraction_reaction] -> PPi0 [oryzae_c] + H+0 [oryzae_c] + AMP0 [oryzae_c] + Palmitoyl-CoA0 [oryzae_c]
   Genes: oryzae_NC_016616_1_2983166_2981532 or oryzae_NC_016616_1_323658_322048 or oryzae_NC_016616_1_3448356_3446677 or oryzae_NC_016616_1_638917_637235

6. FACOAL170(anteiso) (oryzae_rxn05251_oryzae_c0_oryzae_c), EC 6.2.1.3
   ATP0 [oryzae_c] + CoA0 [oryzae_c] + fa120 [oryzae_c] + 0.01 oryzae_rxn05251_oryzae_c0_oryzae_c upper bound [fraction_reaction] -> PPi0 [oryzae_c] + AMP0 [oryzae_c] + fa12coa0 [oryzae_c]
   Genes: oryzae_NC_016616_1_2983166_2981532 or oryzae_NC_016616_1_323658_322048 or oryzae_NC_016616_1_3448356_3446677 or oryzae_NC_016616_1_638917_637235

7. FACOAL170(ISO) (oryzae_rxn05252_oryzae_c0_oryzae_c), EC 6.2.1.3
   ATP0 [oryzae_c] + CoA0 [oryzae_c] + fa110 [oryzae_c] + 0.01 oryzae_rxn05252_oryzae_c0_oryzae_c upper bound [fraction_reaction] -> PPi0 [oryzae_c] + AMP0 [oryzae_c] + fa11coa0 [oryzae_c]
   Genes: oryzae_NC_016616_1_2983166_2981532 or oryzae_NC_016616_1_323658_322048 or oryzae_NC_016616_1_3448356_3446677 or oryzae_NC_016616_1_638917_637235

8. acyl-coenzyme A ligase (oryzae_rxn05736_oryzae_c0_oryzae_c), EC 6.2.1.3
   ATP0 [oryzae_c] + CoA0 [oryzae_c] + Myristic acid0 [oryzae_c] + 0.01 oryzae_rxn05736_oryzae_c0_oryzae_c upper bound [fraction_reaction] -> PPi0 [oryzae_c] + H+0 [oryzae_c] + AMP0 [oryzae_c] + Myristoyl-CoA0 [oryzae_c]
   Genes: oryzae_NC_016616_1_2983166_2981532 or oryzae_NC_016616_1_323658_322048 or oryzae_NC_016616_1_3448356_3446677 or oryzae_NC_016616_1_638917_637235

9. fatty-acid-CoA ligase (decanoate transport via vectoral Co-A coupling) (oryzae_rxn08448_c0), EC 6.2.1.3
   ATP0 [oryzae_c] + CoA0 [oryzae_c] + H+0 [oryzae_e] + Decanoate0 [oryzae_e] + 0.01 oryzae_rxn08448_c0 upper bound [fraction_reaction] -> PPi0 [oryzae_c] + 2 H+0 [oryzae_c] + AMP0 [oryzae_c] + Decanoyl-CoA0 [oryzae_c]
   Genes: oryzae_NC_016616_1_2983166_2981532 or oryzae_NC_016616_1_323658_322048 or oryzae_NC_016616_1_3448356_3446677 or oryzae_NC_016616_1_638917_637235

10. fatty-acid-CoA ligase (dodecanoate transport via vectoral Co-A coupling) (oryzae_rxn08449_c0), EC 6.2.1.3
   ATP0 [oryzae_c] + CoA0 [oryzae_c] + H+0 [oryzae_e] + ddca0 [oryzae_e] + 0.01 oryzae_rxn08449_c0 upper bound [fraction_reaction] -> PPi0 [oryzae_c] + 2 H+0 [oryzae_c] + AMP0 [oryzae_c] + Lauroyl-CoA0 [oryzae_c]
   Genes: oryzae_NC_016616_1_2983166_2981532 or oryzae_NC_016616_1_323658_322048 or oryzae_NC_016616_1_3448356_3446677 or oryzae_NC_016616_1_638917_637235

11. fatty-acid-CoA ligase (tetradecanoate transport via vectoral Co-A coupling) (oryzae_rxn08450_c0), EC 6.2.1.3
   ATP0 [oryzae_c] + CoA0 [oryzae_c] + H+0 [oryzae_e] + Myristic acid0 [oryzae_e] + 0.01 oryzae_rxn08450_c0 upper bound [fraction_reaction] -> PPi0 [oryzae_c] + 2 H+0 [oryzae_c] + AMP0 [oryzae_c] + Myristoyl-CoA0 [oryzae_c]
   Genes: oryzae_NC_016616_1_2983166_2981532 or oryzae_NC_016616_1_323658_322048 or oryzae_NC_016616_1_3448356_3446677 or oryzae_NC_016616_1_638917_637235

12. fatty-acid-CoA ligase (tetradecenoate transport via vectoral Co-A coupling) (oryzae_rxn08451_c0), EC 6.2.1.3
   ATP0 [oryzae_c] + CoA0 [oryzae_c] + H+0 [oryzae_e] + tetradecenoate0 [oryzae_e] + 0.01 oryzae_rxn08451_c0 upper bound [fraction_reaction] -> PPi0 [oryzae_c] + H+0 [oryzae_c] + AMP0 [oryzae_c] + Tetradecenoyl-CoA0 [oryzae_c]
   Genes: oryzae_NC_016616_1_2983166_2981532 or oryzae_NC_016616_1_323658_322048 or oryzae_NC_016616_1_3448356_3446677 or oryzae_NC_016616_1_638917_637235

13. fatty-acid-CoA ligase (hexadecanoate transport via vectoral Co-A coupling) (oryzae_rxn08452_c0), EC 6.2.1.3
   ATP0 [oryzae_c] + CoA0 [oryzae_c] + H+0 [oryzae_e] + Palmitate0 [oryzae_e] + 0.01 oryzae_rxn08452_c0 upper bound [fraction_reaction] -> PPi0 [oryzae_c] + 2 H+0 [oryzae_c] + AMP0 [oryzae_c] + Palmitoyl-CoA0 [oryzae_c]
   Genes: oryzae_NC_016616_1_2983166_2981532 or oryzae_NC_016616_1_323658_322048 or oryzae_NC_016616_1_3448356_3446677 or oryzae_NC_016616_1_638917_637235

14. fatty-acid-CoA ligase (hexadecenoate transport via vectoral Co-A coupling) (oryzae_rxn08453_c0), EC 6.2.1.3
   ATP0 [oryzae_c] + CoA0 [oryzae_c] + H+0 [oryzae_e] + hexadecenoate0 [oryzae_e] + 0.01 oryzae_rxn08453_c0 upper bound [fraction_reaction] -> PPi0 [oryzae_c] + H+0 [oryzae_c] + AMP0 [oryzae_c] + Hexadecenoyl-CoA0 [oryzae_c]
   Genes: oryzae_NC_016616_1_2983166_2981532 or oryzae_NC_016616_1_323658_322048 or oryzae_NC_016616_1_3448356_3446677 or oryzae_NC_016616_1_638917_637235

15. fatty-acid-CoA ligase (octadecanoate transport via vectoral Co-A coupling) (oryzae_rxn08454_c0), EC 6.2.1.3
   ATP0 [oryzae_c] + CoA0 [oryzae_c] + H+0 [oryzae_e] + ocdca0 [oryzae_e] + 0.01 oryzae_rxn08454_c0 upper bound [fraction_reaction] -> PPi0 [oryzae_c] + 2 H+0 [oryzae_c] + AMP0 [oryzae_c] + strcoa0 [oryzae_c]
   Genes: oryzae_NC_016616_1_2983166_2981532 or oryzae_NC_016616_1_323658_322048 or oryzae_NC_016616_1_3448356_3446677 or oryzae_NC_016616_1_638917_637235

16. fatty-acid-CoA ligase (octadecenoate transport via vectoral Co-A coupling) (oryzae_rxn08455_c0), EC 6.2.1.3
   ATP0 [oryzae_c] + CoA0 [oryzae_c] + H+0 [oryzae_e] + octadecenoate0 [oryzae_e] + 0.01 oryzae_rxn08455_c0 upper bound [fraction_reaction] -> PPi0 [oryzae_c] + H+0 [oryzae_c] + AMP0 [oryzae_c] + Octadecenoyl-CoA0 [oryzae_c]
   Genes: oryzae_NC_016616_1_2983166_2981532 or oryzae_NC_016616_1_323658_322048 or oryzae_NC_016616_1_3448356_3446677 or oryzae_NC_016616_1_638917_637235

17. fatty-acid-CoA ligase (hexanoate transport via vectoral Co-A coupling) (oryzae_rxn08456_c0), EC 6.2.1.3
   ATP0 [oryzae_c] + CoA0 [oryzae_c] + H+0 [oryzae_e] + Hexanoate0 [oryzae_e] + 0.01 oryzae_rxn08456_c0 upper bound [fraction_reaction] -> PPi0 [oryzae_c] + 2 H+0 [oryzae_c] + AMP0 [oryzae_c] + Hexanoyl-CoA0 [oryzae_c]
   Genes: oryzae_NC_016616_1_2983166_2981532 or oryzae_NC_016616_1_323658_322048 or oryzae_NC_016616_1_3448356_3446677 or oryzae_NC_016616_1_638917_637235

18. fatty-acid-CoA ligase (octanoate transport via vectoral Co-A coupling) (oryzae_rxn08457_c0), EC 6.2.1.3
   ATP0 [oryzae_c] + CoA0 [oryzae_c] + H+0 [oryzae_e] + octanoate0 [oryzae_e] + 0.01 oryzae_rxn08457_c0 upper bound [fraction_reaction] -> PPi0 [oryzae_c] + 2 H+0 [oryzae_c] + AMP0 [oryzae_c] + Octanoyl-CoA0 [oryzae_c]
   Genes: oryzae_NC_016616_1_2983166_2981532 or oryzae_NC_016616_1_323658_322048 or oryzae_NC_016616_1_3448356_3446677 or oryzae_NC_016616_1_638917_637235

19. octanoyl-CoA ligase (oryzae_FACOAL80_oryzae_c), EC 6.2.1.3
   ATP0 [oryzae_c] + CoA0 [oryzae_c] + octanoate0 [oryzae_c] + 0.01 oryzae_FACOAL80_oryzae_c upper bound [fraction_reaction] -> PPi0 [oryzae_c] + H+0 [oryzae_c] + AMP0 [oryzae_c] + Octanoyl-CoA0 [oryzae_c]
   Genes: oryzae_NC_016616_1_2983166_2981532 or oryzae_NC_016616_1_323658_322048 or oryzae_NC_016616_1_3448356_3446677 or oryzae_NC_016616_1_638917_637235

20. acyl-coenzyme A ligase (oryzae_FACOAL180_oryzae_c), EC 6.2.1.3
   ATP0 [oryzae_c] + CoA0 [oryzae_c] + ocdca0 [oryzae_c] + 0.01 oryzae_FACOAL180_oryzae_c upper bound [fraction_reaction] -> PPi0 [oryzae_c] + H+0 [oryzae_c] + AMP0 [oryzae_c] + strcoa0 [oryzae_c]
   Genes: oryzae_NC_016616_1_2983166_2981532 or oryzae_NC_016616_1_323658_322048 or oryzae_NC_016616_1_3448356_3446677 or oryzae_NC_016616_1_638917_637235

21. acyl-coenzyme A ligase (oryzae_rxn09452_oryzae_c0_oryzae_c), EC 6.2.1.3
   ATP0 [oryzae_c] + CoA0 [oryzae_c] + ddca0 [oryzae_c] + 0.01 oryzae_rxn09452_oryzae_c0_oryzae_c upper bound [fraction_reaction] -> PPi0 [oryzae_c] + H+0 [oryzae_c] + AMP0 [oryzae_c] + Lauroyl-CoA0 [oryzae_c]
   Genes: oryzae_NC_016616_1_2983166_2981532 or oryzae_NC_016616_1_323658_322048 or oryzae_NC_016616_1_3448356_3446677 or oryzae_NC_016616_1_638917_637235

22. RXN-13614.c (oryzae_rxn09453_oryzae_c0_oryzae_c), EC 6.2.1.3
   ATP0 [oryzae_c] + CoA0 [oryzae_c] + Decanoate0 [oryzae_c] + 0.01 oryzae_rxn09453_oryzae_c0_oryzae_c upper bound [fraction_reaction] -> PPi0 [oryzae_c] + H+0 [oryzae_c] + AMP0 [oryzae_c] + Decanoyl-CoA0 [oryzae_c]
   Genes: oryzae_NC_016616_1_2983166_2981532 or oryzae_NC_016616_1_323658_322048 or oryzae_NC_016616_1_3448356_3446677 or oryzae_NC_016616_1_638917_637235

23. acyl-coenzyme A ligase (agri_rxn05736_agri_c0_agri_c), EC 6.2.1.2, 6.2.1.3
   Myristic acid0 [agri_c] + 0.01 agri_rxn05736_agri_c0_agri_c upper bound [fraction_reaction] + ATP0 [agri_c] + CoA0 [agri_c] -> PPi0 [agri_c] + H+0 [agri_c] + AMP0 [agri_c] + Myristoyl-CoA0 [agri_c]
   Genes: agri_NZ_CP026363_1_2911212_2912675 or agri_NZ_CP026363_1_3367110_3365542 or agri_NZ_CP026363_1_3782193_3780637 or agri_NZ_CP026363_1_4190203_4188572 or agri_NZ_CP026363_1_4273794_4272280

Genes: oryzae_NC_016616_1_2983166_2981532, oryzae_NC_016616_1_323658_322048, oryzae_NC_016616_1_3448356_3446677, oryzae_NC_016616_1_638917_637235, agri_NZ_CP026363_1_2911212_2912675, agri_NZ_CP026363_1_3367110_3365542, agri_NZ_CP026363_1_3782193_3780637, agri_NZ_CP026363_1_4190203_4188572, agri_NZ_CP026363_1_4273794_4272280